Limonene and pinene degradation in Neisseria gonorrhoeae TCDC-NG08107
Subsystem of 940296.3 (emmamglass/PATHGENN), a genome-scale metabolic model of Neisseria gonorrhoeae TCDC-NG08107. It holds 5 reactions and 2 genes.
The model file names no subsystems; reactions are grouped by the subsystem or pathway that their identifiers have in BiGG, VMH, KEGG or MetaCyc, so a group may be only a fragment of its pathway.
Gene identifiers with a prefix, such as lmoi:VV02_08280, appear to be sequence matches in KEGG and can belong to other species.

1. 4-isopropenyl-7-methyloxepan-2-one lactonohydrolase (rxn14136_c), EC 3.1.1.83
   (4S,7R)-4-Isopropenyl-7-methyl-2-oxo-oxepanone + H2O => (3S)-6-Hydroxy-3-isopropenyl-heptanoate + H+  (cytosol)
   Genes: lmoi:VV02_08280

2. Monoterpene Epsilon-Lactone Hydrolase (rxn04259_c), EC 3.1.1.83
   (3S,6S)-6-Isopropenyl-3-methyl-2-oxo-oxepanone => (5S)-6-Hydroxy-5-isopropenyl-2-methylhexanoate  (cytosol)
   Genes: lmoi:VV02_08280

3. Monoterpene Epsilon-Lactone Hydrolase (rxn04256_c), EC 3.1.1.83
   (4R,7R)-4-Isopropenyl-7-methyl-2-oxo-oxepanone => (3R)-6-Hydroxy-3-isopropenyl-heptanoate  (cytosol)
   Genes: lmoi:VV02_08280

4. Isopropenylmethyloxepan-2-One Lactonohydrolase (rxn04257_c), EC 3.1.1.83
   (3S,6R)-6-Isopropenyl-3-methyl-2-oxo-oxepanone => (5R)-6-Hydroxy-5-isopropenyl-2-methylhexanoate  (cytosol)
   Genes: lmoi:VV02_08280

5. Perillyl-alcohol:NAD+ oxidoreductase (rxn02772_c), EC 1.1.1.144
   Perillyl alcohol + NAD <=> Perillaldehyde + NADH + H+  (cytosol)
   Genes: ag:AAC25032

Genes: lmoi:VV02_08280, ag:AAC25032